Path2Models BMID000000142416: Nitrogen metabolism
Organism: Listeria monocytogenes FSL R2-561
10 reactions and 9 genes.
The model assigns no subsystems; reactions are grouped by the KEGG pathway of their KEGG reaction, so a group may be only a fragment of its pathway. Arrows are two-way because the pipeline did not curate directions.

1. L-Glutamate:ammonia ligase (ADP-forming), EC 6.3.1.2
   H(+) + L-glutamine zwitterion + ADP + phosphate <=> NH4(+) + ATP + L-glutamate  (intracellular)
   Genes: LMKG_00921
   KEGG R00253

2. L-Glutamate:NADP+ oxidoreductase (transaminating), EC 1.4.1.13
   H(+) + 2-oxoglutarate + L-glutamine zwitterion + NADPH <=> NADP(+) + 2 L-glutamate  (intracellular)
   Genes: LMKG_02619 or LMKG_02620 or LMKG_00438 or LMKG_01335 or LMKG_02974
   KEGG R00114

3. L-glutamate:NAD+ oxidoreductase (transaminating), EC 1.4.1.14
   H(+) + NADH(2-) + 2-oxoglutarate + L-glutamine zwitterion <=> NAD(+) + 2 L-glutamate  (intracellular)
   Genes: LMKG_02619 or LMKG_02620 or LMKG_00438 or LMKG_01335 or LMKG_02974
   KEGG R00093

4. L-Glutamate:NADP+ oxidoreductase (deaminating), EC 1.4.1.13, 1.4.1.2, 1.4.1.3, 1.4.1.4
   H2O + NADP(+) + L-glutamate <=> H(+) + NH4(+) + 2-oxoglutarate + NADPH  (intracellular)
   Genes: LMKG_01335 or LMKG_00438 or LMKG_02619 or LMKG_02620
   KEGG R00248

5. L-glutamate:NAD+ oxidoreductase (deaminating), EC 1.4.1.2, 1.4.1.3, 1.4.1.4
   H2O + NAD(+) + L-glutamate <=> H(+) + NADH(2-) + NH4(+) + 2-oxoglutarate  (intracellular)
   Genes: LMKG_01335 or LMKG_00438 or LMKG_02619 or LMKG_02620
   KEGG R00243

6. Reduced flavodoxin:dinitrogen oxidoreductase (ATP-hydrolysing), EC 1.19.6.1
   H2O + ATP + 6 a reduced flavodoxin + dinitrogen <=> 2 NH4(+) + 6 an oxidized flavodoxin + ADP + phosphate  (intracellular)
   Genes: LMKG_02644
   KEGG R05186

7. Carbon-dioxide:ammonia ligase (ADP-forming,carbamate-phosphorylating), EC 6.3.4.16
   3 H(+) + carbamoyl phosphate(2-) + 2 ADP + phosphate <=> CO(2) + NH4(+) + H2O + 2 ATP  (intracellular)
   Genes: LMKG_02290
   KEGG R00149

8. carbonate hydro-lyase (carbon-dioxide-forming), EC 1.6.5.4, 4.2.1.1
   H(+) + bicarbonate <=> CO(2) + H2O  (intracellular)
   Genes: LMKG_01061
   KEGG R00132, R10092

9. reduced ferredoxin:dinitrogen oxidoreductase (ATP-hydrolysing), EC 1.18.6.1
   8 H(+) + 8 reduced ferredoxin + 16 H2O + 16 ATP + dinitrogen <=> 2 NH4(+) + 8 oxidized ferredoxin + 16 ADP + 16 phosphate + H2  (intracellular)
   Genes: LMKG_02644
   KEGG R05185

10. ATP:carbamate phosphotransferase, EC 2.7.2.2, 6.3.4.16
   ATP + carbamate <=> carbamoyl phosphate(2-) + ADP  (intracellular)
   Genes: LMKG_02290
   KEGG R01395